Butanoate metabolism in Enterococcus faecalis V583
Subsystem of 226185.9 (emmamglass/PATHGENN), a genome-scale metabolic model of Enterococcus faecalis V583. It holds 6 reactions and 7 genes.
The model file names no subsystems; reactions are grouped by the subsystem or pathway that their identifiers have in BiGG, VMH, KEGG or MetaCyc, so a group may be only a fragment of its pathway.
Identifiers like efa:EF1214 are KEGG genes, often of other species, which seem to stand in for this genome's matching genes.

reaction | equation | compartment | EC | gene rule | PMID
rxn15383_c: (S)-2-Hydroxy-2-Methyl-3-Oxobutanoate Carboxy-Lyase | (2S)-2-hydroxy-2-methyl-3-oxobutanoate + H+ → (-)-acetoin + CO2 | cytosol | 4.1.1.5 | efa:EF1214 | -
rxn34627_c: butanal dehydrogenase | Butanal + NAD + CoA ⇌ NADH + H+ + Butyryl-CoA | cytosol | 1.2.1.10, 1.2.1.57, 1.2.1.87 | efl:EF62_1273 or efl:EF62_2006 | -
rxn00871_c: Butanoyl-Coa:Phosphate Butanoyltransferase | Butyryl-CoA + Phosphate ⇌ Butanoylphosphate + CoA | cytosol | 2.3.1.19 | ddf:DEFDS_1240 or efa:EF1663 | -
rxn01236_c: Atp:Butanoate 1-Phosphotransferase | Butyrate + ATP ⇌ ADP + Butanoylphosphate | cytosol | 2.7.2.7 | efa:EF1662 | -
rxn02527_c: rxn02527 | NADH + H+ + Butanal ⇌ n-Butanol + NAD | cytosol | 1.1.1.- | egv:EGCR1_11420 | -
rxn19673_c: ENZRXN-201-RXN | NADPH + H+ + Butanal ⇌ NADP + n-Butanol | cytosol | 1.1.1.- | egv:EGCR1_11420 | -

Genes: efa:EF1214, ddf:DEFDS_1240, efa:EF1663, efl:EF62_1273, efl:EF62_2006, egv:EGCR1_11420, efa:EF1662